One subsystem of AGORA 1.03 Clostridium leptum DSM 753, a genome-scale metabolic model of Clostridium leptum DSM 753: 4 reactions and 3 genes.

1. Adenine Phosphoribosyltransferase, EC 2.4.2.7, 2.4.2.8
   Adenine + 5-Phospho-alpha-D-ribose 1-diphosphate -> AMP + Diphosphate  (cytosol)
   Genes: 428125.8.peg.1469

2. Guanine Phosphoribosyltransferase, EC 2.4.2.22, 2.4.2.7, 2.4.2.8
   Guanine + 5-Phospho-alpha-D-ribose 1-diphosphate -> GMP + Diphosphate  (cytosol)
   Genes: 428125.8.peg.2011

3. Hypoxanthine Phosphoribosyltransferase (Hypoxanthine), EC 2.4.2.8
   Hypoxanthine + 5-Phospho-alpha-D-ribose 1-diphosphate -> IMP + Diphosphate  (cytosol)
   Genes: 428125.8.peg.2011

4. uracil phosphoribosyltransferase, EC 2.4.2.9
   5-Phospho-alpha-D-ribose 1-diphosphate + uracil -> Diphosphate + UMP  (cytosol)
   Genes: 428125.8.peg.2604

Genes: 428125.8.peg.1469, 428125.8.peg.2011, 428125.8.peg.2604

Subsystem: Nucleotide salvage pathway